AGORA2 Escherichia coli MP021552 8: Purine synthesis
Organism: Escherichia coli MP021552 8
13 reactions and 14 genes.

1. adenylsuccinate lyase, EC 4.3.2.2
   N6-(1,2-Dicarboxyethyl)-AMP <=> AMP + Fumarate  (cytosol)
   Genes: (WP_000423742.1 or ECMP0215528_RS06600) or (WP_000423742.1 or ECMP0215528_RS06600)
   Rhea 16856; KEGG R01083; MetaNetX MNXR95493

2. adenylosuccinate lyase, EC 4.3.2.2
   (S)-2-[5-Amino-1-(5-phospho-D-ribosyl)imidazole-4-carboxamido]succinate <=> 5-Amino-1-(5-Phospho-D-ribosyl)imidazole-4-carboxamide + Fumarate  (cytosol)
   Genes: (WP_000423742.1 or ECMP0215528_RS06600) or (WP_000423742.1 or ECMP0215528_RS06600)
   MetaNetX MNXR95494

3. Phosphoribosylaminoimidazolecarboxamide Formyltransferase, EC 2.1.2.3
   10-Formyltetrahydrofolate + 5-Amino-1-(5-Phospho-D-ribosyl)imidazole-4-carboxamide <=> 5-Formamido-1-(5-phospho-D-ribosyl)imidazole-4-carboxamide + 5,6,7,8-Tetrahydrofolate  (cytosol)
   Genes: 1116133.3.4586_12.peg
   Rhea 22195; KEGG R04560; MetaNetX MNXR95639

4. IMP Cyclohydrolase, EC 2.1.2.3, 3.5.4.10
   H2O + IMP <=> 5-Formamido-1-(5-phospho-D-ribosyl)imidazole-4-carboxamide  (cytosol)
   Genes: 1116133.3.4586_12.peg
   Rhea 18448; KEGG R01127; MetaNetX MNXR100783

5. Glutamine Phosphoribosyldiphosphate Amidotransferase, EC 2.4.2.14
   L-glutamine + H2O + 5-Phospho-alpha-D-ribose 1-diphosphate => L-glutamate + Diphosphate + 5-Phospho-beta-D-ribosylamine  (cytosol)
   Genes: 1116133.3.2656.peg
   Rhea 14908; KEGG R01072; MetaNetX MNXR100287

6. phosphoribosylglycinamide synthetase, EC 6.3.4.13
   ATP + Glycine + 5-Phospho-beta-D-ribosylamine => ADP + N1-(5-Phospho-D-ribosyl)glycinamide + H+ + phosphate  (cytosol)
   Genes: 1116133.3.4585.peg
   MetaNetX MNXR69784

7. phosphoribosylglycinamide formyltransferase, irreversible, EC 2.1.2.2
   10-Formyltetrahydrofolate + N1-(5-Phospho-D-ribosyl)glycinamide => N2-Formyl-N1-(5-phospho-D-ribosyl)glycinamide + H+ + 5,6,7,8-Tetrahydrofolate  (cytosol)
   Genes: 1116133.3.2133_4.peg or 1116133.3.2885_3.peg
   MetaNetX MNXR2551

8. Phosphoribosylformylglycinamidine Synthase, EC 6.3.5.3
   ATP + N2-Formyl-N1-(5-phospho-D-ribosyl)glycinamide + L-glutamine + H2O => ADP + 2-(Formamido)-N1-(5-phospho-D-ribosyl)acetamidine + L-glutamate + H+ + phosphate  (cytosol)
   Genes: 1116133.3.2946_5_6.peg or 1116133.3.2946_5_6.peg
   MetaNetX MNXR103165

9. phosphoribosylaminoimidazole synthase, EC 6.3.3.1
   ATP + 2-(Formamido)-N1-(5-phospho-D-ribosyl)acetamidine => ADP + 5-amino-1-(5-phospho-D-ribosyl)imidazole + 2 H+ + phosphate  (cytosol)
   Genes: 1116133.3.2884_8.peg
   MetaNetX MNXR103157

10. Phosphoribosylaminoimidazole carboxylase, EC 4.1.1.21
   5-amino-1-(5-phospho-D-ribosyl)imidazole + ATP + Bicarbonate => 5-amino-1-(5-phospho-D-ribosyl)imidazole-4-carboxylate + ADP + H+ + phosphate  (cytosol)
   Genes: 1116133.3.583_9.peg
   MetaNetX MNXR79878

11. phosphoribosylaminoimidazolesuccinocarboxamide synthase, EC 6.3.2.6
   5-amino-1-(5-phospho-D-ribosyl)imidazole-4-carboxylate + L-aspartate + ATP => (S)-2-[5-Amino-1-(5-phospho-D-ribosyl)imidazole-4-carboxamido]succinate + ADP + H+ + phosphate  (cytosol)
   Genes: 1116133.3.2858_10.peg
   MetaNetX MNXR103158

12. GAR transformylase-T, EC 2.1.2.-
   ATP + Formate + N1-(5-Phospho-D-ribosyl)glycinamide => ADP + N2-Formyl-N1-(5-phospho-D-ribosyl)glycinamide + H+ + phosphate  (cytosol)
   Genes: WP_000173475.1 or ECMP0215528_RS10565
   MetaNetX MNXR2552

13. Insosine Kinase, EC 2.7.1.73
   ATP + Inosine => ADP + H+ + IMP  (cytosol)
   Genes: ECMP0215528_RS02640
   Rhea 21143; KEGG R01131; MetaNetX MNXR100845

Genes: WP_000423742.1, ECMP0215528_RS06600, 1116133.3.4586_12.peg, 1116133.3.583_9.peg, 1116133.3.2133_4.peg, 1116133.3.2885_3.peg, WP_000173475.1, ECMP0215528_RS10565, 1116133.3.2656.peg, ECMP0215528_RS02640, 1116133.3.4585.peg, 1116133.3.2884_8.peg, 1116133.3.2858_10.peg, 1116133.3.2946_5_6.peg